One subsystem of AGORA2 Helicobacter pylori GAM121Aii, a genome-scale metabolic model of Helicobacter pylori GAM121Aii, version 2.01: 9 reactions and 9 genes.
Reactions are grouped by the subsystem they have in other AGORA2 strains.

1. L-alanine dehydrogenase, EC 1.4.1.1
   L-alanine + Water + Nicotinamide adenine dinucleotide => proton + Nicotinamide adenine dinucleotide - reduced + Ammonium + Pyruvate  (cytoplasm)
   Genes: 1159030.3.579.peg

2. Alanine Racemase, EC 5.1.1.1
   L-alanine <=> D-alanine  (cytoplasm)
   Genes: 1159030.3.16.peg
   Rhea 20252; KEGG R00401; MetaNetX MNXR95693

3. D-alanine--D-alanine ligase (EC 6.3.2.4)
   2 D-alanine + ATP => ADP + D-Alanyl-D-alanine + proton + hydrogenphosphate  (cytoplasm)
   MetaNetX MNXR614

4. D-Amino acid dehydrogenase, EC 1.4.99.1
   D-alanine + Flavin adenine dinucleotide oxidized + Water => Flavin adenine dinucleotide reduced + Ammonium + Pyruvate  (cytoplasm)
   Genes: HMPREF1402_RS09640
   MetaNetX MNXR82105

5. Argininosuccinate Lyase, EC 4.3.2.1
   N(omega)-(L-Arginino)succinate <=> L-arginine + Fumarate  (cytoplasm)
   Genes: 1159030.3.315_25.peg
   Rhea 24023; KEGG R01086; MetaNetX MNXR95948

6. L Aspartate ammonia ligase ADP forming, irreversible
   L-aspartate + ATP + Ammonium => ADP + L-asparagine + proton + hydrogenphosphate  (cytoplasm)
   Genes: WP_001197113.1

7. L-Asparagine Amidohydrolase / Cyanoamino Acid Metabolism / Nitrogen Metabolism Ec:3.5.1.1 Ec:3.5.1.38
   L-asparagine + Water => L-aspartate + Ammonium  (cytoplasm)
   Genes: 1159030.3.9_15.peg
   MetaNetX MNXR81754

8. L-aspartase, EC 4.3.1.1
   L-aspartate => Fumarate + Ammonium  (cytoplasm)
   Genes: HMPREF1402_RS08215 or WP_001217501.1
   Rhea 16604; KEGG R00490; MetaNetX MNXR96099

9. Aspartate Transaminase, EC 2.6.1.1
   2-Oxoglutarate + L-aspartate <=> L-glutamate + Oxaloacetate  (cytoplasm)
   Genes: 1159030.3.468.peg
   Rhea 21827; KEGG R00355; MetaNetX MNXR96079

Subsystem: Alanine and aspartate metabolism